E. coli iAF1260 (cslavenc/allofbiologyateth): Reactions with no subsystem
Organism: Escherichia coli str. K-12 substr. MG1655
1 reaction.

1. E. coli biomass objective function (iAF1260) - core - with 59.81 GAM estimate (Biomass)
   0.000223 10-Formyltetrahydrofolate [cytosol] + 0.000223 2-Octaprenyl-6-hydroxyphenol [cytosol] + 0.5137 L-Alanine [cytosol] + 0.000223 S-Adenosyl-L-methionine [cytosol] + 0.2958 L-Arginine [cytosol] + 0.2411 L-Asparagine [cytosol] + 0.2411 L-Aspartate [cytosol] + 59.984 ATP [cytosol] + 0.004737 Calcium [cytosol] + 0.004737 Chloride [cytosol] + 0.000576 CoA [cytosol] + 0.003158 Co2+ [cytosol] + 0.1335 CTP [cytosol] + 0.003158 Cu2+ [cytosol] + 0.09158 L-Cysteine [cytosol] + 0.02617 dATP [cytosol] + 0.02702 dCTP [cytosol] + 0.02702 dGTP [cytosol] + 0.02617 dTTP [cytosol] + 0.000223 FAD [cytosol] + 0.007106 Fe2+ [cytosol] + 0.007106 Fe3+ [cytosol] + 0.2632 L-Glutamine [cytosol] + 0.2632 L-Glutamate [cytosol] + 0.6126 Glycine [cytosol] + 0.2151 GTP [cytosol] + 54.462 H2O [cytosol] + 0.09474 L-Histidine [cytosol] + 0.2905 L-Isoleucine [cytosol] + 0.1776 potassium [cytosol] + 0.01945 KDO(2)-lipid IV(A) [extraorganism] + 0.4505 L-Leucine [cytosol] + 0.3432 L-Lysine [cytosol] + 0.1537 L-Methionine [cytosol] + 0.007895 magnesium [cytosol] + 0.000223 5,10-Methylenetetrahydrofolate [cytosol] + 0.003158 Mn2+ [cytosol] + 0.003158 Molybdate [cytosol] + 0.01389 two disacharide linked murein units, pentapeptide crosslinked tetrapeptide (A2pm->D-ala) (middle of chain) [periplasm] + 0.001831 NAD+ [cytosol] + 0.000447 NADP+ [cytosol] + 0.011843 Ammonium [cytosol] + 0.04148 phosphatidylethanolamine (dihexadecanoyl, n-C16:0) [periplasm] + 0.02233 phosphatidylethanolamine (dihexadecanoyl, n-C16:0) [cytosol] + 0.02632 phosphatidylethanolamine (dihexadec-9enoyl, n-C16:1) [cytosol] + 0.04889 phosphatidylethanolamine (dihexadec-9enoyl, n-C16:1) [periplasm] + 0.1759 L-Phenylalanine [cytosol] + 0.000223 Protoheme [cytosol] + 0.2211 L-Proline [cytosol] + 0.000223 Pyridoxal 5'-phosphate [cytosol] + 0.000223 Riboflavin [cytosol] + 0.2158 L-Serine [cytosol] + 0.000223 Siroheme [cytosol] + 0.003948 Sulfate [cytosol] + 0.000223 5,6,7,8-Tetrahydrofolate [cytosol] + 0.000223 Thiamine diphosphate [cytosol] + 0.2537 L-Threonine [cytosol] + 0.05684 L-Tryptophan [cytosol] + 0.1379 L-Tyrosine [cytosol] + 5.5e-05 Undecaprenyl diphosphate [cytosol] + 0.1441 UTP [cytosol] + 0.4232 L-Valine [cytosol] + 0.003158 Zinc [cytosol] => 59.81 ADP [cytosol] + 59.81 H+ [cytosol] + 59.806 Phosphate [cytosol] + 0.7739 Diphosphate [cytosol]